Purine metabolism in Atopobium sp. UBA1382
Subsystem of 1946064.0 (lanl/friendlyNets), a genome-scale metabolic model of Atopobium sp. UBA1382. It holds 61 reactions and 40 genes.
The model file names no subsystems; reactions are grouped by the subsystem or pathway that their identifiers have in BiGG, VMH, KEGG or MetaCyc, so a group may be only a fragment of its pathway.

- XTP + H2O -> XMP + PPi + 2 H+ in the cytosol. XTP pyrophosphohydrolase (EC 3.6.1.-, 3.6.1.19, 3.6.1.66), encoded by QUC03524.1.
- H2O + ATP + L-Glutamine + XMP -> PPi + AMP + L-Glutamate + 3 H+ + GMP in the cytosol. Xanthosine-5'-phosphate:L-glutamine amido-ligase (AMP-forming) (EC 6.3.5.2), encoded by QUC03103.1 or QUC03103.1.
- GMP + H2O -> Guanosine + Phosphate in the cytosol. Guanosine 5'-monophosphate phosphohydrolase (EC 3.1.3.5), encoded by QUC03512.1.
- Phosphate + Guanosine <-> Guanine + Ribose 1-phosphate in the cytosol. guanosine:phosphate alpha-D-ribosyltransferase (EC 2.4.2.1, 2.4.2.15), encoded by QUC03973.1 or QUC04131.1.
- PRPP + Guanine -> PPi + H+ + GMP in the cytosol. GMP:diphosphate 5-phospho-alpha-D-ribosyltransferase (EC 2.4.2.22, 2.4.2.7, 2.4.2.8), encoded by QUC03273.1.
- ATP + H+ + GMP <-> ADP + GDP in the cytosol. ATP:GMP phosphotransferase (EC 2.7.4.8), encoded by QUC02100.1.
- Phosphate + Deoxyguanosine <-> Guanine + deoxyribose-1-phosphate in the cytosol. Deoxyguanosine:orthophosphate ribosyltransferase (EC 2.4.2.1, 2.4.2.4), encoded by QUC03973.1 or QUC04131.1.
- H2O + H+ + Guanine -> NH3 + XAN in the cytosol. Guanine aminohydrolase (EC 3.5.4.3), encoded by QUC04310.1.
- NAD + H2O + HYXN <-> NADH + XAN + H+ in the cytosol. hypoxanthine:NAD+ oxidoreductase (EC 1.17.1.4), encoded by QUC04264.1 or QUC04265.1 or QUC04267.1 or QUC04264.1 or QUC04266.1.
- H2O + NAD + XAN -> Urate + NADH + H+ in the cytosol. xanthine:NAD+ oxidoreductase (EC 1.1.1.204, 1.17.1.4), encoded by (QUC04264.1 or QUC04265.1) and (QUC04267.1 or QUC04264.1) and QUC04266.1.
- Xanthosine + H2O <-> D-Ribose + XAN in the cytosol. Xanthosine ribohydrolase (EC 3.2.2.1, 3.2.2.8), encoded by QUC04476.1.
- H2O + Inosine <-> D-Ribose + HYXN in the cytosol. Inosine ribohydrolase (EC 3.2.2.1, 3.2.2.2, 3.2.2.8), encoded by QUC04476.1.
- H2O + Guanosine <-> D-Ribose + Guanine in the cytosol. Guanosine ribohydrolase (EC 3.2.2.1, 3.2.2.8), encoded by QUC04476.1.
- PRPP + HYXN -> IMP + PPi + H+ in the cytosol. IMP:diphosphate phospho-D-ribosyltransferase (EC 2.4.2.8), encoded by QUC03273.1.
- GTP + L-Aspartate + IMP -> Phosphate + GDP + 2 H+ + Adenylosuccinate in the cytosol. IMP:L-aspartate ligase (GDP-forming) (EC 6.3.4.4), encoded by QUC03476.1.
- Adenylosuccinate <-> Fumarate + AMP in the cytosol. N6-(1,2-dicarboxyethyl)AMP AMP-lyase (fumarate-forming) (EC 4.3.2.2), encoded by QUC03447.1 or QUC03447.1.
- SAICAR <-> H+ + Fumarate + AICAR in the cytosol. 1-(5'-Phosphoribosyl)-5-amino-4-(N-succinocarboxamide)-imidazole AMP-lyase (EC 4.3.2.2), encoded by QUC03447.1.
- AICAR + PPi + H+ <-> 5-Amino-4-imidazolecarboxyamide + PRPP in the cytosol. 1-(5'-Phosphoribosyl)-5-amino-4-imidazolecarboxamide:pyrophosphate phosphoribosyltransferase (EC 2.4.2.7), encoded by QUC02143.1.
- PRPP + Adenine -> PPi + AMP + H+ in the cytosol. AMP:diphosphate phospho-D-ribosyltransferase (EC 2.4.2.7, 2.4.2.8), encoded by QUC02143.1.
- H2O + L-Glutamine + PRPP -> 5-Phosphoribosylamine + PPi + L-Glutamate + H+ in the cytosol. 5-phosphoribosylamine:diphosphate phospho-alpha-D-ribosyltransferase (glutamate-amidating) (EC 2.4.2.14), encoded by QUC03483.1.
- ATP + Glycine + 5-Phosphoribosylamine -> ADP + Phosphate + H+ + GAR in the cytosol. 5-Phospho-D-ribosylamine:glycine ligase (ADP-forming) (EC 6.3.4.13), encoded by QUC03477.1.
- 10-Formyltetrahydrofolate + GAR <-> H+ + Tetrahydrofolate + N-Formyl-GAR in the cytosol. 10-Formyltetrahydrofolate:5'-phosphoribosylglycinamide formyltransferase (EC 2.1.2.2), encoded by QUC03485.1.
- 10-Formyltetrahydrofolate + AICAR <-> Tetrahydrofolate + FAICAR in the cytosol. 10-Formyltetrahydrofolate:5'-phosphoribosyl-5-amino-4-imidazolecarboxamide formyltransferase (EC 2.1.2.3), encoded by QUC03902.1.
- H2O + IMP <-> FAICAR in the cytosol. IMP 1,2-hydrolase (decyclizing) (EC 2.1.2.3, 3.5.4.10), encoded by QUC03903.1.
- H2O + ATP + L-Glutamine + N-Formyl-GAR -> ADP + Phosphate + L-Glutamate + H+ + 5'-Phosphoribosylformylglycinamidine in the cytosol. 5'-Phosphoribosylformylglycinamide:L-glutamine amido-ligase (ADP-forming) (EC 6.3.5.3), encoded by QUC02923.1 and QUC02923.1.
- 5'-Phosphoribosylformylglycinamidine + ATP -> AIR + ADP + Phosphate + H+ in the cytosol. 2-(Formamido)-N1-(5-phosphoribosyl)acetamidine cyclo-ligase (ADP-forming) (EC 6.3.3.1), encoded by QUC03484.1.
- PRPP + XAN -> PPi + H+ + XMP in the cytosol. XMP:pyrophosphate phosphoribosyltransferase (EC 2.4.2.22, 2.4.2.8), encoded by QUC04325.1.
- H2O + XMP -> Phosphate + Xanthosine in the cytosol. Xanthosine 5'-phosphate phosphohydrolase (EC 3.1.3.5), encoded by QUC03512.1.
- Phosphate + Xanthosine <-> XAN + Ribose 1-phosphate in the cytosol. Xanthosine:orthophosphate ribosyltransferase (EC 2.4.2.-, 2.4.2.1), encoded by QUC03973.1 or QUC04131.1.
- Phosphate + Inosine <-> Ribose 1-phosphate + HYXN in the cytosol. inosine:phosphate alpha-D-ribosyltransferase (EC 2.4.2.1, 2.4.2.15), encoded by QUC03973.1 or QUC04131.1.
- Deoxyinosine + Phosphate <-> HYXN + deoxyribose-1-phosphate in the cytosol. Deoxyinosine:orthophosphate ribosyltransferase (EC 2.4.2.1, 2.4.2.4), encoded by QUC03973.1 or QUC04131.1.
- Deoxyadenosine + Phosphate <-> Adenine + deoxyribose-1-phosphate in the cytosol. Deoxyadenosine:orthophosphate ribosyltransferase (EC 2.4.2.1), encoded by QUC03973.1 or QUC04131.1.
- H2O + H+ + Adenine -> NH3 + HYXN in the cytosol. Adenine aminohydrolase (EC 3.5.4.2), encoded by QUC03005.1.
- Adenosine + Phosphate <-> Adenine + Ribose 1-phosphate in the cytosol. Adenosine:phosphate alpha-D-ribosyltransferase (EC 2.4.2.1), encoded by QUC03973.1 or QUC04131.1.
- H2O + NAD + IMP <-> NADH + H+ + XMP in the cytosol. IMP:NAD+ oxidoreductase (EC 1.1.1.205), encoded by QUC02073.1.
- H2O + IMP -> Phosphate + Inosine in the cytosol. Inosine 5'-monophosphate phosphohydrolase (EC 3.1.3.5, 3.1.3.99), encoded by QUC03512.1.
- Guanosine 3',5'-bis(diphosphate) + H2O -> PPi + GDP in the cytosol. guanosine-3',5'-bis(diphosphate) 3'-diphosphohydrolase (EC 3.1.7.2), encoded by QUC02028.1.
- ITP + H2O -> PPi + 2 H+ + IMP in the cytosol. Inosine 5'-triphosphate pyrophosphohydrolase (EC 3.6.1.-, 3.6.1.19, 3.6.1.8), encoded by QUC03524.1.
- ATP + AMP + H+ <-> 2 ADP in the cytosol. ATP:AMP phosphotransferase (EC 2.7.4.3), encoded by QUC03797.1.
- GTP + trdrd -> H2O + dGTP + trdox in the cytosol. 2'-Deoxyguanosine 5'-triphosphate:oxydized-thioredoxin 2'-oxidoreductase (EC 1.17.4.2), encoded by QUC02485.1.
- dGTP + Pyruvate <-> dGDP + Phosphoenolpyruvate + H+ in the cytosol. dGTP:pyruvate 2-O-phosphotransferase (EC 2.7.1.40), encoded by QUC04431.1.
- Pyruvate + dATP <-> Phosphoenolpyruvate + H+ + dADP in the cytosol. dATP:pyruvate 2-O-phosphotransferase (EC 2.7.1.40), encoded by QUC04431.1.
- dAMP + ATP + H+ <-> ADP + dADP in the cytosol. ATP:dAMP phosphotransferase (EC 2.7.4.11, 2.7.4.3), encoded by QUC03797.1.
- ATP + H+ + dGMP <-> ADP + dGDP in the cytosol. ATP:(d)GMP phosphotransferase (EC 2.7.4.12, 2.7.4.8), encoded by QUC02100.1.
- H2O + dGTP -> PPi + 2 H+ + dGMP in the cytosol. 2'-Deoxyguanosine 5'-triphosphate diphosphohydrolase (EC 3.6.1.-, 3.6.1.19), encoded by QUC02861.1.
- dGMP + H2O -> Deoxyguanosine + Phosphate in the cytosol. 2'-Deoxyguanosine 5'-monophosphate phosphohydrolase (EC 3.1.3.5), encoded by QUC03512.1.
- 5-phosphoribosyl-5-carboxyaminoimidazole <-> 5'-Phosphoribosyl-4-carboxy-5-aminoimidazole in the cytosol. 5-carboxyamino-1-(5-phospho-D-ribosyl)imidazole carboxymutase (EC 5.4.99.18), encoded by QUC03480.1.
- 5'-Phosphoribosyl-4-carboxy-5-aminoimidazole + ATP + L-Aspartate -> SAICAR + ADP + Phosphate + H+ in the cytosol. 1-(5-Phosphoribosyl)-5-amino-4-carboxyimidazole:L-aspartate ligase (ADP-forming) (EC 6.3.2.6), encoded by QUC04836.1.
- ADPribose + H2O -> AMP + 2 H+ + ribose-5-phosphate in the cytosol. ADPribose ribophosphohydrolase (EC 3.6.1.-, 3.6.1.13, 3.6.1.21), encoded by QUC02774.1 or QUC03478.1 or QUC04746.1.
- ATP + Sulfate -> PPi + APS in the cytosol. ATP:sulfate adenylyltransferase (EC 2.7.7.4), encoded by QUC02850.1 or QUC02849.1.
- Pyruvate + GTP -> GDP + Phosphoenolpyruvate + H+ in the cytosol. GTP:pyruvate 2-O-phosphotransferase (EC 2.7.1.40), encoded by QUC04431.1.
- ATP + GTP -> Guanosine 5'-triphosphate,3'-diphosphate + AMP + 2 H+ in the cytosol. ATP:GTP 3'-diphosphotransferase (EC 2.7.6.5), encoded by QUC02028.1.
- H2O + GTP -> Phosphate + GDP + H+ in the cytosol. GTP phosphohydrolase (vesicle-releasing) (EC 3.6.1.15, 3.6.1.5, 3.6.5.1), encoded by QUC04434.1.
- H2O + dAMP -> Phosphate + Deoxyadenosine in the cytosol. 2'-Deoxyadenosine 5'-monophosphate phosphohydrolase (EC 3.1.3.5), encoded by QUC03512.1.
- H2O + GTP -> PPi + 2 H+ + GMP in the cytosol. GTP diphosphohydrolase (diphosphate-forming) (EC 3.6.1.19, 3.6.1.8), encoded by QUC02861.1.
- GDP + trdrd -> H2O + dGDP + trdox in the cytosol. 2'-Deoxyguanosine 5'-diphosphate:oxidized-thioredoxin 2'-oxidoreductase (EC 1.17.4.1), encoded by QUC04110.1.
- H2O + ATP -> PPi + AMP + 2 H+ in the cytosol. ATP diphosphohydrolase (diphosphate-forming) (EC 3.6.1.8), encoded by QUC02861.1.
- dITP + H2O -> dIMP + PPi + 2 H+ in the cytosol. 2'-Deoxyinosine-5'-triphosphate pyrophosphohydrolase (EC 3.6.1.-, 3.6.1.19), encoded by QUC03524.1.
- ATP + trdrd -> H2O + dATP + trdox in the cytosol. 2'-Deoxyadenosine 5'-triphosphate:oxydized-thioredoxin 2'-oxidoreductase (EC 1.17.4.2), encoded by QUC02485.1.
- 5-Hydroxy-2-oxo-4-ureido-2,5-dihydro-1H-imidazole-5-carboxylate -> (R)-Allantoin + CO2 in the cytosol. rxn04457, no gene assigned.
- ATP + GDP -> ADP + GTP in the cytosol. ATP:GDP phosphotransferase (EC 2.7.4.6), no gene assigned.

Genes: QUC03273.1, QUC03973.1, QUC04131.1, QUC03447.1, QUC02143.1, QUC04264.1, QUC04265.1, QUC04267.1, QUC04266.1, QUC03524.1, QUC02028.1, QUC03797.1, QUC03005.1, QUC03512.1, QUC04431.1, QUC03103.1, QUC02485.1, QUC04476.1, QUC03483.1, QUC03476.1, QUC02100.1, QUC04836.1, QUC04325.1, QUC03903.1, QUC03480.1, QUC02774.1, QUC03478.1, QUC04746.1, QUC03477.1, QUC02850.1, QUC02849.1, QUC03484.1, QUC03902.1, QUC02073.1, QUC04434.1, QUC02861.1, QUC02923.1, QUC04110.1, QUC04310.1, QUC03485.1